Reactions with no subsystem in Saccharomyces cerevisiae S288C (part 83 of 122)
Subsystem of modelSCE_COL (edkerk/pcSecYeastSpecies), a genome-scale metabolic model of Saccharomyces cerevisiae S288C. It holds 21256 reactions and 874 genes.

reaction | equation | compartment | EC | gene rule | PMID
r_YCR053W_peptide_translation | 2062 H2O + 1031 ATP + 1031 GTP + 41 Ala-tRNA(Ala) + 16 Arg-tRNA(Arg) + 29 Asn-tRNA(Asn) + 32 Asp-tRNA(Asp) + 2 Cys-tRNA(Cys) + 19 Gln-tRNA(Gln) + 36 Glu-tRNA(Glu) + 28 Gly-tRNA(Gly) + 6 His-tRNA(His) + 36 Ile-tRNA(Ile) + 46 Leu-tRNA(Leu) + 43 Lys-tRNA(Lys) + 8 Met-tRNA(Met) + 30 Phe-tRNA(Phe) + 19 Pro-tRNA(Pro) + 40 Ser-tRNA(Ser) + 31 Thr-tRNA(Thr) + 4 Trp-tRNA(Trp) + 18 Tyr-tRNA(Tyr) + 31 Val-tRNA(Val) -> 2062 H+ + 2062 phosphate + 1031 ADP + 1031 GDP + 41 tRNA(Ala) + 16 tRNA(Arg) + 29 tRNA(Asn) + 32 tRNA(Asp) + 2 tRNA(Cys) + 19 tRNA(Gln) + 36 tRNA(Glu) + 28 tRNA(Gly) + 6 tRNA(His) + 36 tRNA(Ile) + 46 tRNA(Leu) + 43 tRNA(Lys) + 8 tRNA(Met) + 30 tRNA(Phe) + 19 tRNA(Pro) + 40 tRNA(Ser) + 31 tRNA(Thr) + 4 tRNA(Trp) + 18 tRNA(Tyr) + 31 tRNA(Val) + YCR053W_peptide | cytoplasm | - | - | -
r_YCR068W_peptide_translation | 2086 H2O + 1043 ATP + 1043 GTP + 31 Ala-tRNA(Ala) + 27 Arg-tRNA(Arg) + 19 Asn-tRNA(Asn) + 29 Asp-tRNA(Asp) + 18 Cys-tRNA(Cys) + 9 Gln-tRNA(Gln) + 38 Glu-tRNA(Glu) + 38 Gly-tRNA(Gly) + 15 His-tRNA(His) + 23 Ile-tRNA(Ile) + 43 Leu-tRNA(Leu) + 22 Lys-tRNA(Lys) + 14 Met-tRNA(Met) + 20 Phe-tRNA(Phe) + 26 Pro-tRNA(Pro) + 40 Ser-tRNA(Ser) + 41 Thr-tRNA(Thr) + 12 Trp-tRNA(Trp) + 23 Tyr-tRNA(Tyr) + 33 Val-tRNA(Val) -> 2086 H+ + 2086 phosphate + 1043 ADP + 1043 GDP + 31 tRNA(Ala) + 27 tRNA(Arg) + 19 tRNA(Asn) + 29 tRNA(Asp) + 18 tRNA(Cys) + 9 tRNA(Gln) + 38 tRNA(Glu) + 38 tRNA(Gly) + 15 tRNA(His) + 23 tRNA(Ile) + 43 tRNA(Leu) + 22 tRNA(Lys) + 14 tRNA(Met) + 20 tRNA(Phe) + 26 tRNA(Pro) + 40 tRNA(Ser) + 41 tRNA(Thr) + 12 tRNA(Trp) + 23 tRNA(Tyr) + 33 tRNA(Val) + YCR068W_peptide | cytoplasm | - | - | -
r_YCR075C_peptide_translation | 1046 H2O + 523 ATP + 523 GTP + 10 Ala-tRNA(Ala) + 10 Arg-tRNA(Arg) + 12 Asn-tRNA(Asn) + 12 Asp-tRNA(Asp) + 5 Cys-tRNA(Cys) + 10 Gln-tRNA(Gln) + 2 Glu-tRNA(Glu) + 15 Gly-tRNA(Gly) + 6 His-tRNA(His) + 20 Ile-tRNA(Ile) + 33 Leu-tRNA(Leu) + 9 Lys-tRNA(Lys) + 13 Met-tRNA(Met) + 17 Phe-tRNA(Phe) + 8 Pro-tRNA(Pro) + 24 Ser-tRNA(Ser) + 14 Thr-tRNA(Thr) + 10 Trp-tRNA(Trp) + 14 Tyr-tRNA(Tyr) + 17 Val-tRNA(Val) -> 1046 H+ + 1046 phosphate + 523 ADP + 523 GDP + 10 tRNA(Ala) + 10 tRNA(Arg) + 12 tRNA(Asn) + 12 tRNA(Asp) + 5 tRNA(Cys) + 10 tRNA(Gln) + 2 tRNA(Glu) + 15 tRNA(Gly) + 6 tRNA(His) + 20 tRNA(Ile) + 33 tRNA(Leu) + 9 tRNA(Lys) + 13 tRNA(Met) + 17 tRNA(Phe) + 8 tRNA(Pro) + 24 tRNA(Ser) + 14 tRNA(Thr) + 10 tRNA(Trp) + 14 tRNA(Tyr) + 17 tRNA(Val) + YCR075C_peptide | cytoplasm | - | - | -
r_YCR083W_peptide_translation | 514 H2O + 257 ATP + 257 GTP + 7 Ala-tRNA(Ala) + 5 Arg-tRNA(Arg) + 4 Asn-tRNA(Asn) + 8 Asp-tRNA(Asp) + 4 Cys-tRNA(Cys) + 5 Gln-tRNA(Gln) + 5 Glu-tRNA(Glu) + 6 Gly-tRNA(Gly) + His-tRNA(His) + 10 Ile-tRNA(Ile) + 12 Leu-tRNA(Leu) + 13 Lys-tRNA(Lys) + 7 Met-tRNA(Met) + 6 Phe-tRNA(Phe) + 8 Pro-tRNA(Pro) + 5 Ser-tRNA(Ser) + 9 Thr-tRNA(Thr) + Trp-tRNA(Trp) + 4 Tyr-tRNA(Tyr) + 8 Val-tRNA(Val) -> 514 H+ + 514 phosphate + 257 ADP + 257 GDP + 7 tRNA(Ala) + 5 tRNA(Arg) + 4 tRNA(Asn) + 8 tRNA(Asp) + 4 tRNA(Cys) + 5 tRNA(Gln) + 5 tRNA(Glu) + 6 tRNA(Gly) + tRNA(His) + 10 tRNA(Ile) + 12 tRNA(Leu) + 13 tRNA(Lys) + 7 tRNA(Met) + 6 tRNA(Phe) + 8 tRNA(Pro) + 5 tRNA(Ser) + 9 tRNA(Thr) + tRNA(Trp) + 4 tRNA(Tyr) + 8 tRNA(Val) + YCR083W_peptide | cytoplasm | - | - | -
r_YCR098C_peptide_translation | 2078 H2O + 1039 ATP + 1039 GTP + 36 Ala-tRNA(Ala) + 20 Arg-tRNA(Arg) + 24 Asn-tRNA(Asn) + 18 Asp-tRNA(Asp) + 9 Cys-tRNA(Cys) + 7 Gln-tRNA(Gln) + 25 Glu-tRNA(Glu) + 48 Gly-tRNA(Gly) + 4 His-tRNA(His) + 49 Ile-tRNA(Ile) + 38 Leu-tRNA(Leu) + 30 Lys-tRNA(Lys) + 18 Met-tRNA(Met) + 32 Phe-tRNA(Phe) + 13 Pro-tRNA(Pro) + 37 Ser-tRNA(Ser) + 37 Thr-tRNA(Thr) + 10 Trp-tRNA(Trp) + 22 Tyr-tRNA(Tyr) + 42 Val-tRNA(Val) -> 2078 H+ + 2078 phosphate + 1039 ADP + 1039 GDP + 36 tRNA(Ala) + 20 tRNA(Arg) + 24 tRNA(Asn) + 18 tRNA(Asp) + 9 tRNA(Cys) + 7 tRNA(Gln) + 25 tRNA(Glu) + 48 tRNA(Gly) + 4 tRNA(His) + 49 tRNA(Ile) + 38 tRNA(Leu) + 30 tRNA(Lys) + 18 tRNA(Met) + 32 tRNA(Phe) + 13 tRNA(Pro) + 37 tRNA(Ser) + 37 tRNA(Thr) + 10 tRNA(Trp) + 22 tRNA(Tyr) + 42 tRNA(Val) + YCR098C_peptide | cytoplasm | - | - | -
r_YCR105W_peptide_translation | 1450 H2O + 725 ATP + 725 GTP + 21 Ala-tRNA(Ala) + 11 Arg-tRNA(Arg) + 11 Asn-tRNA(Asn) + 18 Asp-tRNA(Asp) + 10 Cys-tRNA(Cys) + 8 Gln-tRNA(Gln) + 23 Glu-tRNA(Glu) + 39 Gly-tRNA(Gly) + 14 His-tRNA(His) + 29 Ile-tRNA(Ile) + 28 Leu-tRNA(Leu) + 29 Lys-tRNA(Lys) + 10 Met-tRNA(Met) + 13 Phe-tRNA(Phe) + 16 Pro-tRNA(Pro) + 29 Ser-tRNA(Ser) + 8 Thr-tRNA(Thr) + 5 Trp-tRNA(Trp) + 9 Tyr-tRNA(Tyr) + 31 Val-tRNA(Val) -> 1450 H+ + 1450 phosphate + 725 ADP + 725 GDP + 21 tRNA(Ala) + 11 tRNA(Arg) + 11 tRNA(Asn) + 18 tRNA(Asp) + 10 tRNA(Cys) + 8 tRNA(Gln) + 23 tRNA(Glu) + 39 tRNA(Gly) + 14 tRNA(His) + 29 tRNA(Ile) + 28 tRNA(Leu) + 29 tRNA(Lys) + 10 tRNA(Met) + 13 tRNA(Phe) + 16 tRNA(Pro) + 29 tRNA(Ser) + 8 tRNA(Thr) + 5 tRNA(Trp) + 9 tRNA(Tyr) + 31 tRNA(Val) + YCR105W_peptide | cytoplasm | - | - | -
r_YCR107W_peptide_translation | 1458 H2O + 729 ATP + 729 GTP + 29 Ala-tRNA(Ala) + 18 Arg-tRNA(Arg) + 21 Asn-tRNA(Asn) + 21 Asp-tRNA(Asp) + 2 Cys-tRNA(Cys) + 11 Gln-tRNA(Gln) + 25 Glu-tRNA(Glu) + 25 Gly-tRNA(Gly) + 6 His-tRNA(His) + 29 Ile-tRNA(Ile) + 26 Leu-tRNA(Leu) + 26 Lys-tRNA(Lys) + 9 Met-tRNA(Met) + 17 Phe-tRNA(Phe) + 9 Pro-tRNA(Pro) + 34 Ser-tRNA(Ser) + 14 Thr-tRNA(Thr) + 8 Trp-tRNA(Trp) + 14 Tyr-tRNA(Tyr) + 20 Val-tRNA(Val) -> 1458 H+ + 1458 phosphate + 729 ADP + 729 GDP + 29 tRNA(Ala) + 18 tRNA(Arg) + 21 tRNA(Asn) + 21 tRNA(Asp) + 2 tRNA(Cys) + 11 tRNA(Gln) + 25 tRNA(Glu) + 25 tRNA(Gly) + 6 tRNA(His) + 29 tRNA(Ile) + 26 tRNA(Leu) + 26 tRNA(Lys) + 9 tRNA(Met) + 17 tRNA(Phe) + 9 tRNA(Pro) + 34 tRNA(Ser) + 14 tRNA(Thr) + 8 tRNA(Trp) + 14 tRNA(Tyr) + 20 tRNA(Val) + YCR107W_peptide | cytoplasm | - | - | -
r_YDL004W_peptide_translation | 646 H2O + 323 ATP + 323 GTP + 20 Ala-tRNA(Ala) + 5 Arg-tRNA(Arg) + 8 Asn-tRNA(Asn) + 2 Asp-tRNA(Asp) + Cys-tRNA(Cys) + 8 Gln-tRNA(Gln) + 14 Glu-tRNA(Glu) + 9 Gly-tRNA(Gly) + 2 His-tRNA(His) + 7 Ile-tRNA(Ile) + 17 Leu-tRNA(Leu) + 10 Lys-tRNA(Lys) + 3 Met-tRNA(Met) + 7 Phe-tRNA(Phe) + 6 Pro-tRNA(Pro) + 20 Ser-tRNA(Ser) + 5 Thr-tRNA(Thr) + 2 Tyr-tRNA(Tyr) + 15 Val-tRNA(Val) -> 646 H+ + 646 phosphate + 323 ADP + 323 GDP + 20 tRNA(Ala) + 5 tRNA(Arg) + 8 tRNA(Asn) + 2 tRNA(Asp) + tRNA(Cys) + 8 tRNA(Gln) + 14 tRNA(Glu) + 9 tRNA(Gly) + 2 tRNA(His) + 7 tRNA(Ile) + 17 tRNA(Leu) + 10 tRNA(Lys) + 3 tRNA(Met) + 7 tRNA(Phe) + 6 tRNA(Pro) + 20 tRNA(Ser) + 5 tRNA(Thr) + 2 tRNA(Tyr) + 15 tRNA(Val) + YDL004W_peptide | cytoplasm | - | - | -
r_YDL015C_peptide_translation | 1246 H2O + 623 ATP + 623 GTP + 13 Ala-tRNA(Ala) + 12 Arg-tRNA(Arg) + 15 Asn-tRNA(Asn) + 12 Asp-tRNA(Asp) + 3 Cys-tRNA(Cys) + 8 Gln-tRNA(Gln) + 10 Glu-tRNA(Glu) + 14 Gly-tRNA(Gly) + 9 His-tRNA(His) + 19 Ile-tRNA(Ile) + 36 Leu-tRNA(Leu) + 25 Lys-tRNA(Lys) + 5 Met-tRNA(Met) + 34 Phe-tRNA(Phe) + 12 Pro-tRNA(Pro) + 23 Ser-tRNA(Ser) + 14 Thr-tRNA(Thr) + 9 Trp-tRNA(Trp) + 19 Tyr-tRNA(Tyr) + 19 Val-tRNA(Val) -> 1246 H+ + 1246 phosphate + 623 ADP + 623 GDP + 13 tRNA(Ala) + 12 tRNA(Arg) + 15 tRNA(Asn) + 12 tRNA(Asp) + 3 tRNA(Cys) + 8 tRNA(Gln) + 10 tRNA(Glu) + 14 tRNA(Gly) + 9 tRNA(His) + 19 tRNA(Ile) + 36 tRNA(Leu) + 25 tRNA(Lys) + 5 tRNA(Met) + 34 tRNA(Phe) + 12 tRNA(Pro) + 23 tRNA(Ser) + 14 tRNA(Thr) + 9 tRNA(Trp) + 19 tRNA(Tyr) + 19 tRNA(Val) + YDL015C_peptide | cytoplasm | - | - | -
r_YDL022W_peptide_translation | 1570 H2O + 785 ATP + 785 GTP + 32 Ala-tRNA(Ala) + 13 Arg-tRNA(Arg) + 19 Asn-tRNA(Asn) + 17 Asp-tRNA(Asp) + 10 Cys-tRNA(Cys) + 13 Gln-tRNA(Gln) + 33 Glu-tRNA(Glu) + 34 Gly-tRNA(Gly) + 12 His-tRNA(His) + 27 Ile-tRNA(Ile) + 32 Leu-tRNA(Leu) + 22 Lys-tRNA(Lys) + 7 Met-tRNA(Met) + 15 Phe-tRNA(Phe) + 14 Pro-tRNA(Pro) + 24 Ser-tRNA(Ser) + 17 Thr-tRNA(Thr) + 6 Trp-tRNA(Trp) + 10 Tyr-tRNA(Tyr) + 35 Val-tRNA(Val) -> 1570 H+ + 1570 phosphate + 785 ADP + 785 GDP + 32 tRNA(Ala) + 13 tRNA(Arg) + 19 tRNA(Asn) + 17 tRNA(Asp) + 10 tRNA(Cys) + 13 tRNA(Gln) + 33 tRNA(Glu) + 34 tRNA(Gly) + 12 tRNA(His) + 27 tRNA(Ile) + 32 tRNA(Leu) + 22 tRNA(Lys) + 7 tRNA(Met) + 15 tRNA(Phe) + 14 tRNA(Pro) + 24 tRNA(Ser) + 17 tRNA(Thr) + 6 tRNA(Trp) + 10 tRNA(Tyr) + 35 tRNA(Val) + YDL022W_peptide | cytoplasm | - | - | -
r_YDL024C_peptide_translation | 1878 H2O + 939 ATP + 939 GTP + 31 Ala-tRNA(Ala) + 20 Arg-tRNA(Arg) + 35 Asn-tRNA(Asn) + 26 Asp-tRNA(Asp) + 10 Cys-tRNA(Cys) + 12 Gln-tRNA(Gln) + 28 Glu-tRNA(Glu) + 27 Gly-tRNA(Gly) + 8 His-tRNA(His) + 27 Ile-tRNA(Ile) + 42 Leu-tRNA(Leu) + 23 Lys-tRNA(Lys) + 7 Met-tRNA(Met) + 27 Phe-tRNA(Phe) + 17 Pro-tRNA(Pro) + 46 Ser-tRNA(Ser) + 28 Thr-tRNA(Thr) + 7 Trp-tRNA(Trp) + 29 Tyr-tRNA(Tyr) + 19 Val-tRNA(Val) -> 1878 H+ + 1878 phosphate + 939 ADP + 939 GDP + 31 tRNA(Ala) + 20 tRNA(Arg) + 35 tRNA(Asn) + 26 tRNA(Asp) + 10 tRNA(Cys) + 12 tRNA(Gln) + 28 tRNA(Glu) + 27 tRNA(Gly) + 8 tRNA(His) + 27 tRNA(Ile) + 42 tRNA(Leu) + 23 tRNA(Lys) + 7 tRNA(Met) + 27 tRNA(Phe) + 17 tRNA(Pro) + 46 tRNA(Ser) + 28 tRNA(Thr) + 7 tRNA(Trp) + 29 tRNA(Tyr) + 19 tRNA(Val) + YDL024C_peptide | cytoplasm | - | - | -
r_YDL040C_peptide_translation | 3422 H2O + 1711 ATP + 1711 GTP + 61 Ala-tRNA(Ala) + 37 Arg-tRNA(Arg) + 47 Asn-tRNA(Asn) + 59 Asp-tRNA(Asp) + 8 Cys-tRNA(Cys) + 36 Gln-tRNA(Gln) + 60 Glu-tRNA(Glu) + 34 Gly-tRNA(Gly) + 12 His-tRNA(His) + 44 Ile-tRNA(Ile) + 99 Leu-tRNA(Leu) + 96 Lys-tRNA(Lys) + 17 Met-tRNA(Met) + 41 Phe-tRNA(Phe) + 29 Pro-tRNA(Pro) + 58 Ser-tRNA(Ser) + 29 Thr-tRNA(Thr) + 8 Trp-tRNA(Trp) + 47 Tyr-tRNA(Tyr) + 33 Val-tRNA(Val) -> 3422 H+ + 3422 phosphate + 1711 ADP + 1711 GDP + 61 tRNA(Ala) + 37 tRNA(Arg) + 47 tRNA(Asn) + 59 tRNA(Asp) + 8 tRNA(Cys) + 36 tRNA(Gln) + 60 tRNA(Glu) + 34 tRNA(Gly) + 12 tRNA(His) + 44 tRNA(Ile) + 99 tRNA(Leu) + 96 tRNA(Lys) + 17 tRNA(Met) + 41 tRNA(Phe) + 29 tRNA(Pro) + 58 tRNA(Ser) + 29 tRNA(Thr) + 8 tRNA(Trp) + 47 tRNA(Tyr) + 33 tRNA(Val) + YDL040C_peptide | cytoplasm | - | - | -
r_YDL042C_peptide_translation | 2254 H2O + 1127 ATP + 1127 GTP + 29 Ala-tRNA(Ala) + 19 Arg-tRNA(Arg) + 35 Asn-tRNA(Asn) + 34 Asp-tRNA(Asp) + 11 Cys-tRNA(Cys) + 17 Gln-tRNA(Gln) + 26 Glu-tRNA(Glu) + 27 Gly-tRNA(Gly) + 17 His-tRNA(His) + 41 Ile-tRNA(Ile) + 53 Leu-tRNA(Leu) + 49 Lys-tRNA(Lys) + 14 Met-tRNA(Met) + 22 Phe-tRNA(Phe) + 35 Pro-tRNA(Pro) + 42 Ser-tRNA(Ser) + 30 Thr-tRNA(Thr) + 3 Trp-tRNA(Trp) + 22 Tyr-tRNA(Tyr) + 37 Val-tRNA(Val) -> 2254 H+ + 2254 phosphate + 1127 ADP + 1127 GDP + 29 tRNA(Ala) + 19 tRNA(Arg) + 35 tRNA(Asn) + 34 tRNA(Asp) + 11 tRNA(Cys) + 17 tRNA(Gln) + 26 tRNA(Glu) + 27 tRNA(Gly) + 17 tRNA(His) + 41 tRNA(Ile) + 53 tRNA(Leu) + 49 tRNA(Lys) + 14 tRNA(Met) + 22 tRNA(Phe) + 35 tRNA(Pro) + 42 tRNA(Ser) + 30 tRNA(Thr) + 3 tRNA(Trp) + 22 tRNA(Tyr) + 37 tRNA(Val) + YDL042C_peptide | cytoplasm | - | - | -
r_YDL045C_peptide_translation | 1230 H2O + 615 ATP + 615 GTP + 15 Ala-tRNA(Ala) + 15 Arg-tRNA(Arg) + 17 Asn-tRNA(Asn) + 16 Asp-tRNA(Asp) + 5 Cys-tRNA(Cys) + 14 Gln-tRNA(Gln) + 23 Glu-tRNA(Glu) + 15 Gly-tRNA(Gly) + 7 His-tRNA(His) + 24 Ile-tRNA(Ile) + 30 Leu-tRNA(Leu) + 13 Lys-tRNA(Lys) + 6 Met-tRNA(Met) + 20 Phe-tRNA(Phe) + 15 Pro-tRNA(Pro) + 27 Ser-tRNA(Ser) + 14 Thr-tRNA(Thr) + 7 Trp-tRNA(Trp) + 15 Tyr-tRNA(Tyr) + 9 Val-tRNA(Val) -> 1230 H+ + 1230 phosphate + 615 ADP + 615 GDP + 15 tRNA(Ala) + 15 tRNA(Arg) + 17 tRNA(Asn) + 16 tRNA(Asp) + 5 tRNA(Cys) + 14 tRNA(Gln) + 23 tRNA(Glu) + 15 tRNA(Gly) + 7 tRNA(His) + 24 tRNA(Ile) + 30 tRNA(Leu) + 13 tRNA(Lys) + 6 tRNA(Met) + 20 tRNA(Phe) + 15 tRNA(Pro) + 27 tRNA(Ser) + 14 tRNA(Thr) + 7 tRNA(Trp) + 15 tRNA(Tyr) + 9 tRNA(Val) + YDL045C_peptide | cytoplasm | - | - | -
r_YDL052C_peptide_translation | 1218 H2O + 609 ATP + 609 GTP + 18 Ala-tRNA(Ala) + 11 Arg-tRNA(Arg) + 14 Asn-tRNA(Asn) + 10 Asp-tRNA(Asp) + 5 Cys-tRNA(Cys) + 9 Gln-tRNA(Gln) + 13 Glu-tRNA(Glu) + 20 Gly-tRNA(Gly) + 7 His-tRNA(His) + 21 Ile-tRNA(Ile) + 30 Leu-tRNA(Leu) + 29 Lys-tRNA(Lys) + 11 Met-tRNA(Met) + 13 Phe-tRNA(Phe) + 15 Pro-tRNA(Pro) + 19 Ser-tRNA(Ser) + 18 Thr-tRNA(Thr) + 3 Trp-tRNA(Trp) + 11 Tyr-tRNA(Tyr) + 27 Val-tRNA(Val) -> 1218 H+ + 1218 phosphate + 609 ADP + 609 GDP + 18 tRNA(Ala) + 11 tRNA(Arg) + 14 tRNA(Asn) + 10 tRNA(Asp) + 5 tRNA(Cys) + 9 tRNA(Gln) + 13 tRNA(Glu) + 20 tRNA(Gly) + 7 tRNA(His) + 21 tRNA(Ile) + 30 tRNA(Leu) + 29 tRNA(Lys) + 11 tRNA(Met) + 13 tRNA(Phe) + 15 tRNA(Pro) + 19 tRNA(Ser) + 18 tRNA(Thr) + 3 tRNA(Trp) + 11 tRNA(Tyr) + 27 tRNA(Val) + YDL052C_peptide | cytoplasm | - | - | -
r_YDL055C_peptide_translation | 1450 H2O + 725 ATP + 725 GTP + 18 Ala-tRNA(Ala) + 10 Arg-tRNA(Arg) + 19 Asn-tRNA(Asn) + 19 Asp-tRNA(Asp) + 3 Cys-tRNA(Cys) + 5 Gln-tRNA(Gln) + 25 Glu-tRNA(Glu) + 30 Gly-tRNA(Gly) + 6 His-tRNA(His) + 30 Ile-tRNA(Ile) + 34 Leu-tRNA(Leu) + 30 Lys-tRNA(Lys) + 7 Met-tRNA(Met) + 12 Phe-tRNA(Phe) + 22 Pro-tRNA(Pro) + 17 Ser-tRNA(Ser) + 23 Thr-tRNA(Thr) + 3 Trp-tRNA(Trp) + 10 Tyr-tRNA(Tyr) + 39 Val-tRNA(Val) -> 1450 H+ + 1450 phosphate + 725 ADP + 725 GDP + 18 tRNA(Ala) + 10 tRNA(Arg) + 19 tRNA(Asn) + 19 tRNA(Asp) + 3 tRNA(Cys) + 5 tRNA(Gln) + 25 tRNA(Glu) + 30 tRNA(Gly) + 6 tRNA(His) + 30 tRNA(Ile) + 34 tRNA(Leu) + 30 tRNA(Lys) + 7 tRNA(Met) + 12 tRNA(Phe) + 22 tRNA(Pro) + 17 tRNA(Ser) + 23 tRNA(Thr) + 3 tRNA(Trp) + 10 tRNA(Tyr) + 39 tRNA(Val) + YDL055C_peptide | cytoplasm | - | - | -
r_YDL066W_peptide_translation | 1718 H2O + 859 ATP + 859 GTP + 30 Ala-tRNA(Ala) + 20 Arg-tRNA(Arg) + 13 Asn-tRNA(Asn) + 28 Asp-tRNA(Asp) + 3 Cys-tRNA(Cys) + 15 Gln-tRNA(Gln) + 27 Glu-tRNA(Glu) + 28 Gly-tRNA(Gly) + 8 His-tRNA(His) + 34 Ile-tRNA(Ile) + 37 Leu-tRNA(Leu) + 41 Lys-tRNA(Lys) + 12 Met-tRNA(Met) + 16 Phe-tRNA(Phe) + 16 Pro-tRNA(Pro) + 29 Ser-tRNA(Ser) + 29 Thr-tRNA(Thr) + 4 Trp-tRNA(Trp) + 17 Tyr-tRNA(Tyr) + 22 Val-tRNA(Val) -> 1718 H+ + 1718 phosphate + 859 ADP + 859 GDP + 30 tRNA(Ala) + 20 tRNA(Arg) + 13 tRNA(Asn) + 28 tRNA(Asp) + 3 tRNA(Cys) + 15 tRNA(Gln) + 27 tRNA(Glu) + 28 tRNA(Gly) + 8 tRNA(His) + 34 tRNA(Ile) + 37 tRNA(Leu) + 41 tRNA(Lys) + 12 tRNA(Met) + 16 tRNA(Phe) + 16 tRNA(Pro) + 29 tRNA(Ser) + 29 tRNA(Thr) + 4 tRNA(Trp) + 17 tRNA(Tyr) + 22 tRNA(Val) + YDL066W_peptide | cytoplasm | - | - | -
r_YDL067C_peptide_translation | 242 H2O + 121 ATP + 121 GTP + 4 Ala-tRNA(Ala) + 4 Arg-tRNA(Arg) + 2 Asn-tRNA(Asn) + 2 Asp-tRNA(Asp) + Gln-tRNA(Gln) + 4 Glu-tRNA(Glu) + 5 Gly-tRNA(Gly) + His-tRNA(His) + 6 Ile-tRNA(Ile) + 3 Leu-tRNA(Leu) + 6 Lys-tRNA(Lys) + 5 Met-tRNA(Met) + 3 Phe-tRNA(Phe) + Pro-tRNA(Pro) + 2 Ser-tRNA(Ser) + 3 Thr-tRNA(Thr) + 3 Trp-tRNA(Trp) + 2 Tyr-tRNA(Tyr) + 3 Val-tRNA(Val) -> 242 H+ + 242 phosphate + 121 ADP + 121 GDP + 4 tRNA(Ala) + 4 tRNA(Arg) + 2 tRNA(Asn) + 2 tRNA(Asp) + tRNA(Gln) + 4 tRNA(Glu) + 5 tRNA(Gly) + tRNA(His) + 6 tRNA(Ile) + 3 tRNA(Leu) + 6 tRNA(Lys) + 5 tRNA(Met) + 3 tRNA(Phe) + tRNA(Pro) + 2 tRNA(Ser) + 3 tRNA(Thr) + 3 tRNA(Trp) + 2 tRNA(Tyr) + 3 tRNA(Val) + YDL067C_peptide | cytoplasm | - | - | -
r_YDL078C_peptide_translation | 1378 H2O + 689 ATP + 689 GTP + 23 Ala-tRNA(Ala) + 11 Arg-tRNA(Arg) + 17 Asn-tRNA(Asn) + 15 Asp-tRNA(Asp) + Cys-tRNA(Cys) + 11 Gln-tRNA(Gln) + 20 Glu-tRNA(Glu) + 28 Gly-tRNA(Gly) + 6 His-tRNA(His) + 23 Ile-tRNA(Ile) + 38 Leu-tRNA(Leu) + 31 Lys-tRNA(Lys) + 8 Met-tRNA(Met) + 13 Phe-tRNA(Phe) + 15 Pro-tRNA(Pro) + 28 Ser-tRNA(Ser) + 16 Thr-tRNA(Thr) + 7 Tyr-tRNA(Tyr) + 33 Val-tRNA(Val) -> 1378 H+ + 1378 phosphate + 689 ADP + 689 GDP + 23 tRNA(Ala) + 11 tRNA(Arg) + 17 tRNA(Asn) + 15 tRNA(Asp) + tRNA(Cys) + 11 tRNA(Gln) + 20 tRNA(Glu) + 28 tRNA(Gly) + 6 tRNA(His) + 23 tRNA(Ile) + 38 tRNA(Leu) + 31 tRNA(Lys) + 8 tRNA(Met) + 13 tRNA(Phe) + 15 tRNA(Pro) + 28 tRNA(Ser) + 16 tRNA(Thr) + 7 tRNA(Tyr) + 33 tRNA(Val) + YDL078C_peptide | cytoplasm | - | - | -
r_YDL080C_peptide_translation | 2442 H2O + 1221 ATP + 1221 GTP + 36 Ala-tRNA(Ala) + 22 Arg-tRNA(Arg) + 36 Asn-tRNA(Asn) + 27 Asp-tRNA(Asp) + 11 Cys-tRNA(Cys) + 29 Gln-tRNA(Gln) + 34 Glu-tRNA(Glu) + 38 Gly-tRNA(Gly) + 13 His-tRNA(His) + 43 Ile-tRNA(Ile) + 59 Leu-tRNA(Leu) + 31 Lys-tRNA(Lys) + 16 Met-tRNA(Met) + 29 Phe-tRNA(Phe) + 33 Pro-tRNA(Pro) + 42 Ser-tRNA(Ser) + 37 Thr-tRNA(Thr) + 9 Trp-tRNA(Trp) + 23 Tyr-tRNA(Tyr) + 42 Val-tRNA(Val) -> 2442 H+ + 2442 phosphate + 1221 ADP + 1221 GDP + 36 tRNA(Ala) + 22 tRNA(Arg) + 36 tRNA(Asn) + 27 tRNA(Asp) + 11 tRNA(Cys) + 29 tRNA(Gln) + 34 tRNA(Glu) + 38 tRNA(Gly) + 13 tRNA(His) + 43 tRNA(Ile) + 59 tRNA(Leu) + 31 tRNA(Lys) + 16 tRNA(Met) + 29 tRNA(Phe) + 33 tRNA(Pro) + 42 tRNA(Ser) + 37 tRNA(Thr) + 9 tRNA(Trp) + 23 tRNA(Tyr) + 42 tRNA(Val) + YDL080C_peptide | cytoplasm | - | - | -
r_YDL085W_peptide_translation | 2186 H2O + 1093 ATP + 1093 GTP + 35 Ala-tRNA(Ala) + 23 Arg-tRNA(Arg) + 22 Asn-tRNA(Asn) + 26 Asp-tRNA(Asp) + 2 Cys-tRNA(Cys) + 20 Gln-tRNA(Gln) + 35 Glu-tRNA(Glu) + 31 Gly-tRNA(Gly) + 7 His-tRNA(His) + 32 Ile-tRNA(Ile) + 58 Leu-tRNA(Leu) + 43 Lys-tRNA(Lys) + 18 Met-tRNA(Met) + 27 Phe-tRNA(Phe) + 24 Pro-tRNA(Pro) + 38 Ser-tRNA(Ser) + 38 Thr-tRNA(Thr) + 7 Trp-tRNA(Trp) + 22 Tyr-tRNA(Tyr) + 38 Val-tRNA(Val) -> 2186 H+ + 2186 phosphate + 1093 ADP + 1093 GDP + 35 tRNA(Ala) + 23 tRNA(Arg) + 22 tRNA(Asn) + 26 tRNA(Asp) + 2 tRNA(Cys) + 20 tRNA(Gln) + 35 tRNA(Glu) + 31 tRNA(Gly) + 7 tRNA(His) + 32 tRNA(Ile) + 58 tRNA(Leu) + 43 tRNA(Lys) + 18 tRNA(Met) + 27 tRNA(Phe) + 24 tRNA(Pro) + 38 tRNA(Ser) + 38 tRNA(Thr) + 7 tRNA(Trp) + 22 tRNA(Tyr) + 38 tRNA(Val) + YDL085W_peptide | cytoplasm | - | - | -
r_YDL090C_peptide_translation | 1730 H2O + 865 ATP + 865 GTP + 29 Ala-tRNA(Ala) + 21 Arg-tRNA(Arg) + 19 Asn-tRNA(Asn) + 26 Asp-tRNA(Asp) + 15 Cys-tRNA(Cys) + 14 Gln-tRNA(Gln) + 26 Glu-tRNA(Glu) + 32 Gly-tRNA(Gly) + 10 His-tRNA(His) + 27 Ile-tRNA(Ile) + 45 Leu-tRNA(Leu) + 25 Lys-tRNA(Lys) + 9 Met-tRNA(Met) + 14 Phe-tRNA(Phe) + 19 Pro-tRNA(Pro) + 34 Ser-tRNA(Ser) + 20 Thr-tRNA(Thr) + 7 Trp-tRNA(Trp) + 19 Tyr-tRNA(Tyr) + 21 Val-tRNA(Val) -> 1730 H+ + 1730 phosphate + 865 ADP + 865 GDP + 29 tRNA(Ala) + 21 tRNA(Arg) + 19 tRNA(Asn) + 26 tRNA(Asp) + 15 tRNA(Cys) + 14 tRNA(Gln) + 26 tRNA(Glu) + 32 tRNA(Gly) + 10 tRNA(His) + 27 tRNA(Ile) + 45 tRNA(Leu) + 25 tRNA(Lys) + 9 tRNA(Met) + 14 tRNA(Phe) + 19 tRNA(Pro) + 34 tRNA(Ser) + 20 tRNA(Thr) + 7 tRNA(Trp) + 19 tRNA(Tyr) + 21 tRNA(Val) + YDL090C_peptide | cytoplasm | - | - | -
r_YDL093W_peptide_translation | 2978 H2O + 1489 ATP + 1489 GTP + 50 Ala-tRNA(Ala) + 23 Arg-tRNA(Arg) + 43 Asn-tRNA(Asn) + 21 Asp-tRNA(Asp) + 15 Cys-tRNA(Cys) + 17 Gln-tRNA(Gln) + 37 Glu-tRNA(Glu) + 43 Gly-tRNA(Gly) + 24 His-tRNA(His) + 53 Ile-tRNA(Ile) + 74 Leu-tRNA(Leu) + 38 Lys-tRNA(Lys) + 13 Met-tRNA(Met) + 57 Phe-tRNA(Phe) + 29 Pro-tRNA(Pro) + 58 Ser-tRNA(Ser) + 35 Thr-tRNA(Thr) + 18 Trp-tRNA(Trp) + 40 Tyr-tRNA(Tyr) + 56 Val-tRNA(Val) -> 2978 H+ + 2978 phosphate + 1489 ADP + 1489 GDP + 50 tRNA(Ala) + 23 tRNA(Arg) + 43 tRNA(Asn) + 21 tRNA(Asp) + 15 tRNA(Cys) + 17 tRNA(Gln) + 37 tRNA(Glu) + 43 tRNA(Gly) + 24 tRNA(His) + 53 tRNA(Ile) + 74 tRNA(Leu) + 38 tRNA(Lys) + 13 tRNA(Met) + 57 tRNA(Phe) + 29 tRNA(Pro) + 58 tRNA(Ser) + 35 tRNA(Thr) + 18 tRNA(Trp) + 40 tRNA(Tyr) + 56 tRNA(Val) + YDL093W_peptide | cytoplasm | - | - | -
r_YDL095W_peptide_translation | 3274 H2O + 1637 ATP + 1637 GTP + 56 Ala-tRNA(Ala) + 27 Arg-tRNA(Arg) + 30 Asn-tRNA(Asn) + 36 Asp-tRNA(Asp) + 9 Cys-tRNA(Cys) + 25 Gln-tRNA(Gln) + 45 Glu-tRNA(Glu) + 51 Gly-tRNA(Gly) + 25 His-tRNA(His) + 43 Ile-tRNA(Ile) + 84 Leu-tRNA(Leu) + 44 Lys-tRNA(Lys) + 23 Met-tRNA(Met) + 52 Phe-tRNA(Phe) + 36 Pro-tRNA(Pro) + 68 Ser-tRNA(Ser) + 43 Thr-tRNA(Thr) + 20 Trp-tRNA(Trp) + 40 Tyr-tRNA(Tyr) + 61 Val-tRNA(Val) -> 3274 H+ + 3274 phosphate + 1637 ADP + 1637 GDP + 56 tRNA(Ala) + 27 tRNA(Arg) + 30 tRNA(Asn) + 36 tRNA(Asp) + 9 tRNA(Cys) + 25 tRNA(Gln) + 45 tRNA(Glu) + 51 tRNA(Gly) + 25 tRNA(His) + 43 tRNA(Ile) + 84 tRNA(Leu) + 44 tRNA(Lys) + 23 tRNA(Met) + 52 tRNA(Phe) + 36 tRNA(Pro) + 68 tRNA(Ser) + 43 tRNA(Thr) + 20 tRNA(Trp) + 40 tRNA(Tyr) + 61 tRNA(Val) + YDL095W_peptide | cytoplasm | - | - | -
r_YDL100C_peptide_translation | 1422 H2O + 711 ATP + 711 GTP + 18 Ala-tRNA(Ala) + 9 Arg-tRNA(Arg) + 23 Asn-tRNA(Asn) + 25 Asp-tRNA(Asp) + 7 Cys-tRNA(Cys) + 17 Gln-tRNA(Gln) + 25 Glu-tRNA(Glu) + 27 Gly-tRNA(Gly) + 7 His-tRNA(His) + 22 Ile-tRNA(Ile) + 39 Leu-tRNA(Leu) + 24 Lys-tRNA(Lys) + 14 Met-tRNA(Met) + 17 Phe-tRNA(Phe) + 11 Pro-tRNA(Pro) + 23 Ser-tRNA(Ser) + 23 Thr-tRNA(Thr) + 2 Trp-tRNA(Trp) + 6 Tyr-tRNA(Tyr) + 16 Val-tRNA(Val) -> 1422 H+ + 1422 phosphate + 711 ADP + 711 GDP + 18 tRNA(Ala) + 9 tRNA(Arg) + 23 tRNA(Asn) + 25 tRNA(Asp) + 7 tRNA(Cys) + 17 tRNA(Gln) + 25 tRNA(Glu) + 27 tRNA(Gly) + 7 tRNA(His) + 22 tRNA(Ile) + 39 tRNA(Leu) + 24 tRNA(Lys) + 14 tRNA(Met) + 17 tRNA(Phe) + 11 tRNA(Pro) + 23 tRNA(Ser) + 23 tRNA(Thr) + 2 tRNA(Trp) + 6 tRNA(Tyr) + 16 tRNA(Val) + YDL100C_peptide | cytoplasm | - | - | -
r_YDL103C_peptide_translation | 1914 H2O + 957 ATP + 957 GTP + 28 Ala-tRNA(Ala) + 16 Arg-tRNA(Arg) + 25 Asn-tRNA(Asn) + 28 Asp-tRNA(Asp) + 7 Cys-tRNA(Cys) + 18 Gln-tRNA(Gln) + 36 Glu-tRNA(Glu) + 36 Gly-tRNA(Gly) + 8 His-tRNA(His) + 28 Ile-tRNA(Ile) + 49 Leu-tRNA(Leu) + 48 Lys-tRNA(Lys) + 8 Met-tRNA(Met) + 21 Phe-tRNA(Phe) + 21 Pro-tRNA(Pro) + 35 Ser-tRNA(Ser) + 19 Thr-tRNA(Thr) + 5 Trp-tRNA(Trp) + 17 Tyr-tRNA(Tyr) + 25 Val-tRNA(Val) -> 1914 H+ + 1914 phosphate + 957 ADP + 957 GDP + 28 tRNA(Ala) + 16 tRNA(Arg) + 25 tRNA(Asn) + 28 tRNA(Asp) + 7 tRNA(Cys) + 18 tRNA(Gln) + 36 tRNA(Glu) + 36 tRNA(Gly) + 8 tRNA(His) + 28 tRNA(Ile) + 49 tRNA(Leu) + 48 tRNA(Lys) + 8 tRNA(Met) + 21 tRNA(Phe) + 21 tRNA(Pro) + 35 tRNA(Ser) + 19 tRNA(Thr) + 5 tRNA(Trp) + 17 tRNA(Tyr) + 25 tRNA(Val) + YDL103C_peptide | cytoplasm | - | - | -
r_YDL120W_peptide_translation | 702 H2O + 351 ATP + 351 GTP + 11 Ala-tRNA(Ala) + 9 Arg-tRNA(Arg) + 9 Asn-tRNA(Asn) + 9 Asp-tRNA(Asp) + 2 Cys-tRNA(Cys) + 6 Gln-tRNA(Gln) + 15 Glu-tRNA(Glu) + 9 Gly-tRNA(Gly) + 5 His-tRNA(His) + 8 Ile-tRNA(Ile) + 19 Leu-tRNA(Leu) + 10 Lys-tRNA(Lys) + 5 Met-tRNA(Met) + 5 Phe-tRNA(Phe) + 10 Pro-tRNA(Pro) + 14 Ser-tRNA(Ser) + 9 Thr-tRNA(Thr) + 2 Trp-tRNA(Trp) + 4 Tyr-tRNA(Tyr) + 14 Val-tRNA(Val) -> 702 H+ + 702 phosphate + 351 ADP + 351 GDP + 11 tRNA(Ala) + 9 tRNA(Arg) + 9 tRNA(Asn) + 9 tRNA(Asp) + 2 tRNA(Cys) + 6 tRNA(Gln) + 15 tRNA(Glu) + 9 tRNA(Gly) + 5 tRNA(His) + 8 tRNA(Ile) + 19 tRNA(Leu) + 10 tRNA(Lys) + 5 tRNA(Met) + 5 tRNA(Phe) + 10 tRNA(Pro) + 14 tRNA(Ser) + 9 tRNA(Thr) + 2 tRNA(Trp) + 4 tRNA(Tyr) + 14 tRNA(Val) + YDL120W_peptide | cytoplasm | - | - | -
r_YDL131W_peptide_translation | 1766 H2O + 883 ATP + 883 GTP + 35 Ala-tRNA(Ala) + 20 Arg-tRNA(Arg) + 27 Asn-tRNA(Asn) + 37 Asp-tRNA(Asp) + 8 Cys-tRNA(Cys) + 8 Gln-tRNA(Gln) + 24 Glu-tRNA(Glu) + 27 Gly-tRNA(Gly) + 12 His-tRNA(His) + 38 Ile-tRNA(Ile) + 32 Leu-tRNA(Leu) + 33 Lys-tRNA(Lys) + 7 Met-tRNA(Met) + 17 Phe-tRNA(Phe) + 15 Pro-tRNA(Pro) + 27 Ser-tRNA(Ser) + 26 Thr-tRNA(Thr) + Trp-tRNA(Trp) + 12 Tyr-tRNA(Tyr) + 35 Val-tRNA(Val) -> 1766 H+ + 1766 phosphate + 883 ADP + 883 GDP + 35 tRNA(Ala) + 20 tRNA(Arg) + 27 tRNA(Asn) + 37 tRNA(Asp) + 8 tRNA(Cys) + 8 tRNA(Gln) + 24 tRNA(Glu) + 27 tRNA(Gly) + 12 tRNA(His) + 38 tRNA(Ile) + 32 tRNA(Leu) + 33 tRNA(Lys) + 7 tRNA(Met) + 17 tRNA(Phe) + 15 tRNA(Pro) + 27 tRNA(Ser) + 26 tRNA(Thr) + tRNA(Trp) + 12 tRNA(Tyr) + 35 tRNA(Val) + YDL131W_peptide | cytoplasm | - | - | -
r_YDL141W_peptide_translation | 2766 H2O + 1383 ATP + 1383 GTP + 42 Ala-tRNA(Ala) + 22 Arg-tRNA(Arg) + 49 Asn-tRNA(Asn) + 28 Asp-tRNA(Asp) + 9 Cys-tRNA(Cys) + 26 Gln-tRNA(Gln) + 34 Glu-tRNA(Glu) + 51 Gly-tRNA(Gly) + 15 His-tRNA(His) + 32 Ile-tRNA(Ile) + 71 Leu-tRNA(Leu) + 36 Lys-tRNA(Lys) + 15 Met-tRNA(Met) + 34 Phe-tRNA(Phe) + 40 Pro-tRNA(Pro) + 51 Ser-tRNA(Ser) + 46 Thr-tRNA(Thr) + 5 Trp-tRNA(Trp) + 32 Tyr-tRNA(Tyr) + 53 Val-tRNA(Val) -> 2766 H+ + 2766 phosphate + 1383 ADP + 1383 GDP + 42 tRNA(Ala) + 22 tRNA(Arg) + 49 tRNA(Asn) + 28 tRNA(Asp) + 9 tRNA(Cys) + 26 tRNA(Gln) + 34 tRNA(Glu) + 51 tRNA(Gly) + 15 tRNA(His) + 32 tRNA(Ile) + 71 tRNA(Leu) + 36 tRNA(Lys) + 15 tRNA(Met) + 34 tRNA(Phe) + 40 tRNA(Pro) + 51 tRNA(Ser) + 46 tRNA(Thr) + 5 tRNA(Trp) + 32 tRNA(Tyr) + 53 tRNA(Val) + YDL141W_peptide | cytoplasm | - | - | -
r_YDL142C_peptide_translation | 1138 H2O + 569 ATP + 569 GTP + 18 Ala-tRNA(Ala) + 16 Arg-tRNA(Arg) + 11 Asn-tRNA(Asn) + 10 Asp-tRNA(Asp) + 3 Cys-tRNA(Cys) + 7 Gln-tRNA(Gln) + 9 Glu-tRNA(Glu) + 15 Gly-tRNA(Gly) + 2 His-tRNA(His) + 24 Ile-tRNA(Ile) + 38 Leu-tRNA(Leu) + 18 Lys-tRNA(Lys) + 7 Met-tRNA(Met) + 15 Phe-tRNA(Phe) + 16 Pro-tRNA(Pro) + 21 Ser-tRNA(Ser) + 22 Thr-tRNA(Thr) + 3 Trp-tRNA(Trp) + 15 Tyr-tRNA(Tyr) + 14 Val-tRNA(Val) -> 1138 H+ + 1138 phosphate + 569 ADP + 569 GDP + 18 tRNA(Ala) + 16 tRNA(Arg) + 11 tRNA(Asn) + 10 tRNA(Asp) + 3 tRNA(Cys) + 7 tRNA(Gln) + 9 tRNA(Glu) + 15 tRNA(Gly) + 2 tRNA(His) + 24 tRNA(Ile) + 38 tRNA(Leu) + 18 tRNA(Lys) + 7 tRNA(Met) + 15 tRNA(Phe) + 16 tRNA(Pro) + 21 tRNA(Ser) + 22 tRNA(Thr) + 3 tRNA(Trp) + 15 tRNA(Tyr) + 14 tRNA(Val) + YDL142C_peptide | cytoplasm | - | - | -
r_YDL166C_peptide_translation | 794 H2O + 397 ATP + 397 GTP + 6 Ala-tRNA(Ala) + 10 Arg-tRNA(Arg) + 11 Asn-tRNA(Asn) + 23 Asp-tRNA(Asp) + 4 Cys-tRNA(Cys) + 5 Gln-tRNA(Gln) + 20 Glu-tRNA(Glu) + 11 Gly-tRNA(Gly) + 6 His-tRNA(His) + 10 Ile-tRNA(Ile) + 15 Leu-tRNA(Leu) + 12 Lys-tRNA(Lys) + 6 Met-tRNA(Met) + 4 Phe-tRNA(Phe) + 7 Pro-tRNA(Pro) + 14 Ser-tRNA(Ser) + 5 Thr-tRNA(Thr) + 3 Trp-tRNA(Trp) + 9 Tyr-tRNA(Tyr) + 17 Val-tRNA(Val) -> 794 H+ + 794 phosphate + 397 ADP + 397 GDP + 6 tRNA(Ala) + 10 tRNA(Arg) + 11 tRNA(Asn) + 23 tRNA(Asp) + 4 tRNA(Cys) + 5 tRNA(Gln) + 20 tRNA(Glu) + 11 tRNA(Gly) + 6 tRNA(His) + 10 tRNA(Ile) + 15 tRNA(Leu) + 12 tRNA(Lys) + 6 tRNA(Met) + 4 tRNA(Phe) + 7 tRNA(Pro) + 14 tRNA(Ser) + 5 tRNA(Thr) + 3 tRNA(Trp) + 9 tRNA(Tyr) + 17 tRNA(Val) + YDL166C_peptide | cytoplasm | - | - | -
r_YDL168W_peptide_translation | 1550 H2O + 775 ATP + 775 GTP + 38 Ala-tRNA(Ala) + 11 Arg-tRNA(Arg) + 9 Asn-tRNA(Asn) + 25 Asp-tRNA(Asp) + 15 Cys-tRNA(Cys) + 10 Gln-tRNA(Gln) + 22 Glu-tRNA(Glu) + 43 Gly-tRNA(Gly) + 9 His-tRNA(His) + 27 Ile-tRNA(Ile) + 22 Leu-tRNA(Leu) + 33 Lys-tRNA(Lys) + 7 Met-tRNA(Met) + 16 Phe-tRNA(Phe) + 12 Pro-tRNA(Pro) + 17 Ser-tRNA(Ser) + 29 Thr-tRNA(Thr) + 2 Trp-tRNA(Trp) + 8 Tyr-tRNA(Tyr) + 32 Val-tRNA(Val) -> 1550 H+ + 1550 phosphate + 775 ADP + 775 GDP + 38 tRNA(Ala) + 11 tRNA(Arg) + 9 tRNA(Asn) + 25 tRNA(Asp) + 15 tRNA(Cys) + 10 tRNA(Gln) + 22 tRNA(Glu) + 43 tRNA(Gly) + 9 tRNA(His) + 27 tRNA(Ile) + 22 tRNA(Leu) + 33 tRNA(Lys) + 7 tRNA(Met) + 16 tRNA(Phe) + 12 tRNA(Pro) + 17 tRNA(Ser) + 29 tRNA(Thr) + 2 tRNA(Trp) + 8 tRNA(Tyr) + 32 tRNA(Val) + YDL168W_peptide | cytoplasm | - | - | -
r_YDL171C_peptide_translation | 8586 H2O + 4293 ATP + 4293 GTP + 152 Ala-tRNA(Ala) + 102 Arg-tRNA(Arg) + 112 Asn-tRNA(Asn) + 139 Asp-tRNA(Asp) + 38 Cys-tRNA(Cys) + 64 Gln-tRNA(Gln) + 138 Glu-tRNA(Glu) + 164 Gly-tRNA(Gly) + 48 His-tRNA(His) + 144 Ile-tRNA(Ile) + 207 Leu-tRNA(Leu) + 152 Lys-tRNA(Lys) + 45 Met-tRNA(Met) + 73 Phe-tRNA(Phe) + 89 Pro-tRNA(Pro) + 137 Ser-tRNA(Ser) + 114 Thr-tRNA(Thr) + 25 Trp-tRNA(Trp) + 64 Tyr-tRNA(Tyr) + 139 Val-tRNA(Val) -> 8586 H+ + 8586 phosphate + 4293 ADP + 4293 GDP + 152 tRNA(Ala) + 102 tRNA(Arg) + 112 tRNA(Asn) + 139 tRNA(Asp) + 38 tRNA(Cys) + 64 tRNA(Gln) + 138 tRNA(Glu) + 164 tRNA(Gly) + 48 tRNA(His) + 144 tRNA(Ile) + 207 tRNA(Leu) + 152 tRNA(Lys) + 45 tRNA(Met) + 73 tRNA(Phe) + 89 tRNA(Pro) + 137 tRNA(Ser) + 114 tRNA(Thr) + 25 tRNA(Trp) + 64 tRNA(Tyr) + 139 tRNA(Val) + YDL171C_peptide | cytoplasm | - | - | -
r_YDL174C_peptide_translation | 2354 H2O + 1177 ATP + 1177 GTP + 39 Ala-tRNA(Ala) + 24 Arg-tRNA(Arg) + 30 Asn-tRNA(Asn) + 45 Asp-tRNA(Asp) + 12 Cys-tRNA(Cys) + 12 Gln-tRNA(Gln) + 34 Glu-tRNA(Glu) + 36 Gly-tRNA(Gly) + 16 His-tRNA(His) + 35 Ile-tRNA(Ile) + 50 Leu-tRNA(Leu) + 50 Lys-tRNA(Lys) + 16 Met-tRNA(Met) + 19 Phe-tRNA(Phe) + 28 Pro-tRNA(Pro) + 41 Ser-tRNA(Ser) + 38 Thr-tRNA(Thr) + 7 Trp-tRNA(Trp) + 15 Tyr-tRNA(Tyr) + 41 Val-tRNA(Val) -> 2354 H+ + 2354 phosphate + 1177 ADP + 1177 GDP + 39 tRNA(Ala) + 24 tRNA(Arg) + 30 tRNA(Asn) + 45 tRNA(Asp) + 12 tRNA(Cys) + 12 tRNA(Gln) + 34 tRNA(Glu) + 36 tRNA(Gly) + 16 tRNA(His) + 35 tRNA(Ile) + 50 tRNA(Leu) + 50 tRNA(Lys) + 16 tRNA(Met) + 19 tRNA(Phe) + 28 tRNA(Pro) + 41 tRNA(Ser) + 38 tRNA(Thr) + 7 tRNA(Trp) + 15 tRNA(Tyr) + 41 tRNA(Val) + YDL174C_peptide | cytoplasm | - | - | -
r_YDL178W_peptide_translation | 2126 H2O + 1063 ATP + 1063 GTP + 26 Ala-tRNA(Ala) + 20 Arg-tRNA(Arg) + 32 Asn-tRNA(Asn) + 29 Asp-tRNA(Asp) + 3 Cys-tRNA(Cys) + 15 Gln-tRNA(Gln) + 39 Glu-tRNA(Glu) + 42 Gly-tRNA(Gly) + 11 His-tRNA(His) + 27 Ile-tRNA(Ile) + 55 Leu-tRNA(Leu) + 39 Lys-tRNA(Lys) + 14 Met-tRNA(Met) + 20 Phe-tRNA(Phe) + 20 Pro-tRNA(Pro) + 46 Ser-tRNA(Ser) + 17 Thr-tRNA(Thr) + 3 Trp-tRNA(Trp) + 27 Tyr-tRNA(Tyr) + 46 Val-tRNA(Val) -> 2126 H+ + 2126 phosphate + 1063 ADP + 1063 GDP + 26 tRNA(Ala) + 20 tRNA(Arg) + 32 tRNA(Asn) + 29 tRNA(Asp) + 3 tRNA(Cys) + 15 tRNA(Gln) + 39 tRNA(Glu) + 42 tRNA(Gly) + 11 tRNA(His) + 27 tRNA(Ile) + 55 tRNA(Leu) + 39 tRNA(Lys) + 14 tRNA(Met) + 20 tRNA(Phe) + 20 tRNA(Pro) + 46 tRNA(Ser) + 17 tRNA(Thr) + 3 tRNA(Trp) + 27 tRNA(Tyr) + 46 tRNA(Val) + YDL178W_peptide | cytoplasm | - | - | -
r_YDL182W_peptide_translation | 1718 H2O + 859 ATP + 859 GTP + 42 Ala-tRNA(Ala) + 19 Arg-tRNA(Arg) + 25 Asn-tRNA(Asn) + 34 Asp-tRNA(Asp) + 8 Cys-tRNA(Cys) + 8 Gln-tRNA(Gln) + 22 Glu-tRNA(Glu) + 25 Gly-tRNA(Gly) + 11 His-tRNA(His) + 37 Ile-tRNA(Ile) + 31 Leu-tRNA(Leu) + 36 Lys-tRNA(Lys) + 7 Met-tRNA(Met) + 16 Phe-tRNA(Phe) + 15 Pro-tRNA(Pro) + 24 Ser-tRNA(Ser) + 22 Thr-tRNA(Thr) + Trp-tRNA(Trp) + 12 Tyr-tRNA(Tyr) + 34 Val-tRNA(Val) -> 1718 H+ + 1718 phosphate + 859 ADP + 859 GDP + 42 tRNA(Ala) + 19 tRNA(Arg) + 25 tRNA(Asn) + 34 tRNA(Asp) + 8 tRNA(Cys) + 8 tRNA(Gln) + 22 tRNA(Glu) + 25 tRNA(Gly) + 11 tRNA(His) + 37 tRNA(Ile) + 31 tRNA(Leu) + 36 tRNA(Lys) + 7 tRNA(Met) + 16 tRNA(Phe) + 15 tRNA(Pro) + 24 tRNA(Ser) + 22 tRNA(Thr) + tRNA(Trp) + 12 tRNA(Tyr) + 34 tRNA(Val) + YDL182W_peptide | cytoplasm | - | - | -
r_YDL185W_peptide_translation | 4290 H2O + 2145 ATP + 2145 GTP + 80 Ala-tRNA(Ala) + 55 Arg-tRNA(Arg) + 38 Asn-tRNA(Asn) + 61 Asp-tRNA(Asp) + 12 Cys-tRNA(Cys) + 27 Gln-tRNA(Gln) + 81 Glu-tRNA(Glu) + 83 Gly-tRNA(Gly) + 20 His-tRNA(His) + 63 Ile-tRNA(Ile) + 87 Leu-tRNA(Leu) + 71 Lys-tRNA(Lys) + 24 Met-tRNA(Met) + 41 Phe-tRNA(Phe) + 45 Pro-tRNA(Pro) + 87 Ser-tRNA(Ser) + 64 Thr-tRNA(Thr) + 10 Trp-tRNA(Trp) + 43 Tyr-tRNA(Tyr) + 80 Val-tRNA(Val) -> 4290 H+ + 4290 phosphate + 2145 ADP + 2145 GDP + 80 tRNA(Ala) + 55 tRNA(Arg) + 38 tRNA(Asn) + 61 tRNA(Asp) + 12 tRNA(Cys) + 27 tRNA(Gln) + 81 tRNA(Glu) + 83 tRNA(Gly) + 20 tRNA(His) + 63 tRNA(Ile) + 87 tRNA(Leu) + 71 tRNA(Lys) + 24 tRNA(Met) + 41 tRNA(Phe) + 45 tRNA(Pro) + 87 tRNA(Ser) + 64 tRNA(Thr) + 10 tRNA(Trp) + 43 tRNA(Tyr) + 80 tRNA(Val) + YDL185W_peptide | cytoplasm | - | - | -
r_YDL198C_peptide_translation | 1206 H2O + 603 ATP + 603 GTP + 23 Ala-tRNA(Ala) + 16 Arg-tRNA(Arg) + 16 Asn-tRNA(Asn) + 11 Asp-tRNA(Asp) + Cys-tRNA(Cys) + 9 Gln-tRNA(Gln) + 11 Glu-tRNA(Glu) + 28 Gly-tRNA(Gly) + 5 His-tRNA(His) + 19 Ile-tRNA(Ile) + 35 Leu-tRNA(Leu) + 25 Lys-tRNA(Lys) + 5 Met-tRNA(Met) + 22 Phe-tRNA(Phe) + 13 Pro-tRNA(Pro) + 23 Ser-tRNA(Ser) + 15 Thr-tRNA(Thr) + 3 Trp-tRNA(Trp) + 8 Tyr-tRNA(Tyr) + 13 Val-tRNA(Val) -> 1206 H+ + 1206 phosphate + 603 ADP + 603 GDP + 23 tRNA(Ala) + 16 tRNA(Arg) + 16 tRNA(Asn) + 11 tRNA(Asp) + tRNA(Cys) + 9 tRNA(Gln) + 11 tRNA(Glu) + 28 tRNA(Gly) + 5 tRNA(His) + 19 tRNA(Ile) + 35 tRNA(Leu) + 25 tRNA(Lys) + 5 tRNA(Met) + 22 tRNA(Phe) + 13 tRNA(Pro) + 23 tRNA(Ser) + 15 tRNA(Thr) + 3 tRNA(Trp) + 8 tRNA(Tyr) + 13 tRNA(Val) + YDL198C_peptide | cytoplasm | - | - | -
r_YDL205C_peptide_translation | 1314 H2O + 657 ATP + 657 GTP + 16 Ala-tRNA(Ala) + 15 Arg-tRNA(Arg) + 7 Asn-tRNA(Asn) + 25 Asp-tRNA(Asp) + 8 Cys-tRNA(Cys) + 10 Gln-tRNA(Gln) + 25 Glu-tRNA(Glu) + 25 Gly-tRNA(Gly) + 8 His-tRNA(His) + 25 Ile-tRNA(Ile) + 39 Leu-tRNA(Leu) + 30 Lys-tRNA(Lys) + 13 Met-tRNA(Met) + 7 Phe-tRNA(Phe) + 13 Pro-tRNA(Pro) + 18 Ser-tRNA(Ser) + 16 Thr-tRNA(Thr) + Trp-tRNA(Trp) + 10 Tyr-tRNA(Tyr) + 17 Val-tRNA(Val) -> 1314 H+ + 1314 phosphate + 657 ADP + 657 GDP + 16 tRNA(Ala) + 15 tRNA(Arg) + 7 tRNA(Asn) + 25 tRNA(Asp) + 8 tRNA(Cys) + 10 tRNA(Gln) + 25 tRNA(Glu) + 25 tRNA(Gly) + 8 tRNA(His) + 25 tRNA(Ile) + 39 tRNA(Leu) + 30 tRNA(Lys) + 13 tRNA(Met) + 7 tRNA(Phe) + 13 tRNA(Pro) + 18 tRNA(Ser) + 16 tRNA(Thr) + tRNA(Trp) + 10 tRNA(Tyr) + 17 tRNA(Val) + YDL205C_peptide | cytoplasm | - | - | -
r_YDL210W_peptide_translation | 2290 H2O + 1145 ATP + 1145 GTP + 58 Ala-tRNA(Ala) + 12 Arg-tRNA(Arg) + 19 Asn-tRNA(Asn) + 25 Asp-tRNA(Asp) + 14 Cys-tRNA(Cys) + 18 Gln-tRNA(Gln) + 16 Glu-tRNA(Glu) + 54 Gly-tRNA(Gly) + 5 His-tRNA(His) + 59 Ile-tRNA(Ile) + 53 Leu-tRNA(Leu) + 27 Lys-tRNA(Lys) + 15 Met-tRNA(Met) + 32 Phe-tRNA(Phe) + 18 Pro-tRNA(Pro) + 48 Ser-tRNA(Ser) + 26 Thr-tRNA(Thr) + 14 Trp-tRNA(Trp) + 24 Tyr-tRNA(Tyr) + 35 Val-tRNA(Val) -> 2290 H+ + 2290 phosphate + 1145 ADP + 1145 GDP + 58 tRNA(Ala) + 12 tRNA(Arg) + 19 tRNA(Asn) + 25 tRNA(Asp) + 14 tRNA(Cys) + 18 tRNA(Gln) + 16 tRNA(Glu) + 54 tRNA(Gly) + 5 tRNA(His) + 59 tRNA(Ile) + 53 tRNA(Leu) + 27 tRNA(Lys) + 15 tRNA(Met) + 32 tRNA(Phe) + 18 tRNA(Pro) + 48 tRNA(Ser) + 26 tRNA(Thr) + 14 tRNA(Trp) + 24 tRNA(Tyr) + 35 tRNA(Val) + YDL210W_peptide | cytoplasm | - | - | -
r_YDL215C_peptide_translation | 4374 H2O + 2187 ATP + 2187 GTP + 47 Ala-tRNA(Ala) + 38 Arg-tRNA(Arg) + 83 Asn-tRNA(Asn) + 78 Asp-tRNA(Asp) + 10 Cys-tRNA(Cys) + 39 Gln-tRNA(Gln) + 66 Glu-tRNA(Glu) + 57 Gly-tRNA(Gly) + 23 His-tRNA(His) + 86 Ile-tRNA(Ile) + 117 Leu-tRNA(Leu) + 80 Lys-tRNA(Lys) + 15 Met-tRNA(Met) + 66 Phe-tRNA(Phe) + 39 Pro-tRNA(Pro) + 89 Ser-tRNA(Ser) + 49 Thr-tRNA(Thr) + 7 Trp-tRNA(Trp) + 43 Tyr-tRNA(Tyr) + 61 Val-tRNA(Val) -> 4374 H+ + 4374 phosphate + 2187 ADP + 2187 GDP + 47 tRNA(Ala) + 38 tRNA(Arg) + 83 tRNA(Asn) + 78 tRNA(Asp) + 10 tRNA(Cys) + 39 tRNA(Gln) + 66 tRNA(Glu) + 57 tRNA(Gly) + 23 tRNA(His) + 86 tRNA(Ile) + 117 tRNA(Leu) + 80 tRNA(Lys) + 15 tRNA(Met) + 66 tRNA(Phe) + 39 tRNA(Pro) + 89 tRNA(Ser) + 49 tRNA(Thr) + 7 tRNA(Trp) + 43 tRNA(Tyr) + 61 tRNA(Val) + YDL215C_peptide | cytoplasm | - | - | -
r_YDL219W_peptide_translation | 606 H2O + 303 ATP + 303 GTP + 7 Ala-tRNA(Ala) + 3 Arg-tRNA(Arg) + 4 Asn-tRNA(Asn) + 10 Asp-tRNA(Asp) + Cys-tRNA(Cys) + 5 Gln-tRNA(Gln) + 12 Glu-tRNA(Glu) + 9 Gly-tRNA(Gly) + 3 His-tRNA(His) + 12 Ile-tRNA(Ile) + 17 Leu-tRNA(Leu) + 19 Lys-tRNA(Lys) + 7 Met-tRNA(Met) + 5 Phe-tRNA(Phe) + 2 Pro-tRNA(Pro) + 16 Ser-tRNA(Ser) + 5 Thr-tRNA(Thr) + Trp-tRNA(Trp) + 2 Tyr-tRNA(Tyr) + 11 Val-tRNA(Val) -> 606 H+ + 606 phosphate + 303 ADP + 303 GDP + 7 tRNA(Ala) + 3 tRNA(Arg) + 4 tRNA(Asn) + 10 tRNA(Asp) + tRNA(Cys) + 5 tRNA(Gln) + 12 tRNA(Glu) + 9 tRNA(Gly) + 3 tRNA(His) + 12 tRNA(Ile) + 17 tRNA(Leu) + 19 tRNA(Lys) + 7 tRNA(Met) + 5 tRNA(Phe) + 2 tRNA(Pro) + 16 tRNA(Ser) + 5 tRNA(Thr) + tRNA(Trp) + 2 tRNA(Tyr) + 11 tRNA(Val) + YDL219W_peptide | cytoplasm | - | - | -
r_YDL236W_peptide_translation | 1254 H2O + 627 ATP + 627 GTP + 16 Ala-tRNA(Ala) + 10 Arg-tRNA(Arg) + 15 Asn-tRNA(Asn) + 21 Asp-tRNA(Asp) + 5 Cys-tRNA(Cys) + 12 Gln-tRNA(Gln) + 15 Glu-tRNA(Glu) + 28 Gly-tRNA(Gly) + 3 His-tRNA(His) + 17 Ile-tRNA(Ile) + 36 Leu-tRNA(Leu) + 24 Lys-tRNA(Lys) + 7 Met-tRNA(Met) + 18 Phe-tRNA(Phe) + 11 Pro-tRNA(Pro) + 23 Ser-tRNA(Ser) + 19 Thr-tRNA(Thr) + 2 Trp-tRNA(Trp) + 13 Tyr-tRNA(Tyr) + 18 Val-tRNA(Val) -> 1254 H+ + 1254 phosphate + 627 ADP + 627 GDP + 16 tRNA(Ala) + 10 tRNA(Arg) + 15 tRNA(Asn) + 21 tRNA(Asp) + 5 tRNA(Cys) + 12 tRNA(Gln) + 15 tRNA(Glu) + 28 tRNA(Gly) + 3 tRNA(His) + 17 tRNA(Ile) + 36 tRNA(Leu) + 24 tRNA(Lys) + 7 tRNA(Met) + 18 tRNA(Phe) + 11 tRNA(Pro) + 23 tRNA(Ser) + 19 tRNA(Thr) + 2 tRNA(Trp) + 13 tRNA(Tyr) + 18 tRNA(Val) + YDL236W_peptide | cytoplasm | - | - | -
r_YDL238C_peptide_translation | 1962 H2O + 981 ATP + 981 GTP + 21 Ala-tRNA(Ala) + 20 Arg-tRNA(Arg) + 24 Asn-tRNA(Asn) + 35 Asp-tRNA(Asp) + 11 Cys-tRNA(Cys) + 24 Gln-tRNA(Gln) + 29 Glu-tRNA(Glu) + 29 Gly-tRNA(Gly) + 14 His-tRNA(His) + 25 Ile-tRNA(Ile) + 45 Leu-tRNA(Leu) + 32 Lys-tRNA(Lys) + 10 Met-tRNA(Met) + 22 Phe-tRNA(Phe) + 17 Pro-tRNA(Pro) + 33 Ser-tRNA(Ser) + 38 Thr-tRNA(Thr) + 6 Trp-tRNA(Trp) + 14 Tyr-tRNA(Tyr) + 41 Val-tRNA(Val) -> 1962 H+ + 1962 phosphate + 981 ADP + 981 GDP + 21 tRNA(Ala) + 20 tRNA(Arg) + 24 tRNA(Asn) + 35 tRNA(Asp) + 11 tRNA(Cys) + 24 tRNA(Gln) + 29 tRNA(Glu) + 29 tRNA(Gly) + 14 tRNA(His) + 25 tRNA(Ile) + 45 tRNA(Leu) + 32 tRNA(Lys) + 10 tRNA(Met) + 22 tRNA(Phe) + 17 tRNA(Pro) + 33 tRNA(Ser) + 38 tRNA(Thr) + 6 tRNA(Trp) + 14 tRNA(Tyr) + 41 tRNA(Val) + YDL238C_peptide | cytoplasm | - | - | -
r_YDL243C_peptide_translation | 1322 H2O + 661 ATP + 661 GTP + 26 Ala-tRNA(Ala) + 12 Arg-tRNA(Arg) + 13 Asn-tRNA(Asn) + 18 Asp-tRNA(Asp) + 2 Cys-tRNA(Cys) + 12 Gln-tRNA(Gln) + 24 Glu-tRNA(Glu) + 25 Gly-tRNA(Gly) + 9 His-tRNA(His) + 23 Ile-tRNA(Ile) + 22 Leu-tRNA(Leu) + 27 Lys-tRNA(Lys) + 11 Met-tRNA(Met) + 12 Phe-tRNA(Phe) + 9 Pro-tRNA(Pro) + 26 Ser-tRNA(Ser) + 16 Thr-tRNA(Thr) + 8 Trp-tRNA(Trp) + 13 Tyr-tRNA(Tyr) + 22 Val-tRNA(Val) -> 1322 H+ + 1322 phosphate + 661 ADP + 661 GDP + 26 tRNA(Ala) + 12 tRNA(Arg) + 13 tRNA(Asn) + 18 tRNA(Asp) + 2 tRNA(Cys) + 12 tRNA(Gln) + 24 tRNA(Glu) + 25 tRNA(Gly) + 9 tRNA(His) + 23 tRNA(Ile) + 22 tRNA(Leu) + 27 tRNA(Lys) + 11 tRNA(Met) + 12 tRNA(Phe) + 9 tRNA(Pro) + 26 tRNA(Ser) + 16 tRNA(Thr) + 8 tRNA(Trp) + 13 tRNA(Tyr) + 22 tRNA(Val) + YDL243C_peptide | cytoplasm | - | - | -
r_YDL245C_peptide_translation | 2274 H2O + 1137 ATP + 1137 GTP + 39 Ala-tRNA(Ala) + 17 Arg-tRNA(Arg) + 19 Asn-tRNA(Asn) + 14 Asp-tRNA(Asp) + 14 Cys-tRNA(Cys) + 14 Gln-tRNA(Gln) + 28 Glu-tRNA(Glu) + 52 Gly-tRNA(Gly) + 6 His-tRNA(His) + 43 Ile-tRNA(Ile) + 52 Leu-tRNA(Leu) + 30 Lys-tRNA(Lys) + 17 Met-tRNA(Met) + 42 Phe-tRNA(Phe) + 24 Pro-tRNA(Pro) + 46 Ser-tRNA(Ser) + 26 Thr-tRNA(Thr) + 13 Trp-tRNA(Trp) + 26 Tyr-tRNA(Tyr) + 46 Val-tRNA(Val) -> 2274 H+ + 2274 phosphate + 1137 ADP + 1137 GDP + 39 tRNA(Ala) + 17 tRNA(Arg) + 19 tRNA(Asn) + 14 tRNA(Asp) + 14 tRNA(Cys) + 14 tRNA(Gln) + 28 tRNA(Glu) + 52 tRNA(Gly) + 6 tRNA(His) + 43 tRNA(Ile) + 52 tRNA(Leu) + 30 tRNA(Lys) + 17 tRNA(Met) + 42 tRNA(Phe) + 24 tRNA(Pro) + 46 tRNA(Ser) + 26 tRNA(Thr) + 13 tRNA(Trp) + 26 tRNA(Tyr) + 46 tRNA(Val) + YDL245C_peptide | cytoplasm | - | - | -